Pathway: One carbon pool by folate - Mucilaginibacter sp. 21P
KEGG pathway mug00670
Organism: Mucilaginibacter sp. 21P (Prokaryotes > Bacteria > Bacteroidota > Mucilaginibacter)
The steps and any description are KEGG's general ones. This genome's genes are matched to them by orthology.
Only part of this genome's gene assignments is listed here.
Class: Metabolism > Metabolism of cofactors and vitamins

## Reactions
  5-Methyltetrahydrofolate <=> Tetrahydrofolate. 5-Methyltetrahydrofolate + L-Homocysteine <=> Tetrahydrofolate + L-Methionine (R00946, EC 2.1.1.13). Catalysed by 5-methyltetrahydrofolate--homocysteine methyltransferase: metH (INP83_01720).
  Tetrahydrofolate <=> 5,10-Methylenetetrahydrofolate. [Protein]-S8-aminomethyldihydrolipoyllysine + Tetrahydrofolate <=> Dihydrolipoylprotein + 5,10-Methylenetetrahydrofolate + Ammonia (R04125, EC 2.1.2.10). Catalysed by glycine cleavage system T protein (aminomethyltransferase): gcvT (INP83_02020).
  5,10-Methylenetetrahydrofolate => 5-Methyltetrahydrofolate. 5-Methyltetrahydrofolate + NAD+ <=> 5,10-Methylenetetrahydrofolate + NADH + H+ (R07168, EC 1.5.1.54). Catalysed by methylenetetrahydrofolate reductase (NADH): metF (INP83_01730).
  5,10-Methenyltetrahydrofolate => Folinic acid. Folinic acid <=> 5,10-Methenyltetrahydrofolate + H2O (R02300, EC 2.1.2.10). Catalysed by glycine cleavage system T protein (aminomethyltransferase): gcvT.
  Folinic acid => 5,10-Methenyltetrahydrofolate. ATP + Folinic acid + H+ <=> ADP + Orthophosphate + 5,10-Methenyltetrahydrofolate (R02301, EC 6.3.3.2). Catalysed by glutamate formiminotransferase / 5-formyltetrahydrofolate cyclo-ligase: ftcD (INP83_20500).
  5-Formiminotetrahydrofolate <=> Tetrahydrofolate. 5-Formiminotetrahydrofolate + L-Glutamate <=> Tetrahydrofolate + N-Formimino-L-glutamate (R02287, EC 2.1.2.5). Catalysed by glutamate formiminotransferase / 5-formyltetrahydrofolate cyclo-ligase: ftcD.
  5,10-Methenyltetrahydrofolate => Tetrahydrofolate. 5'-Phosphoribosylglycinamide + 5,10-Methenyltetrahydrofolate + H2O <=> 5'-Phosphoribosyl-N-formylglycinamide + Tetrahydrofolate (R04326, EC 2.1.2.2). Catalysed by phosphoribosylglycinamide formyltransferase 1: purN (INP83_19975).
  Folinic acid => Tetrahydrofolate. Folinic acid + L-Glutamate <=> Tetrahydrofolate + N-Formyl-L-glutamate (R03189, EC 2.1.2.5). Catalysed by glutamate formiminotransferase / 5-formyltetrahydrofolate cyclo-ligase: ftcD.
  10-Formyltetrahydrofolate => Tetrahydrofolate. 10-Formyltetrahydrofolate + H2O <=> Formate + Tetrahydrofolate (R00944, EC 3.5.1.10). Catalysed by formyltetrahydrofolate deformylase: purU (INP83_08495).
  10-Formyltetrahydrofolate <=> Tetrahydrofolate. 10-Formyltetrahydrofolate + 5'-Phosphoribosylglycinamide <=> Tetrahydrofolate + 5'-Phosphoribosyl-N-formylglycinamide (R04325, EC 2.1.2.2). Catalysed by phosphoribosylglycinamide formyltransferase 1: purN.
  10-Formyltetrahydrofolate <=> Tetrahydrofolate. 10-Formyltetrahydrofolate + 1-(5'-Phosphoribosyl)-5-amino-4-imidazolecarboxamide <=> Tetrahydrofolate + 1-(5'-Phosphoribosyl)-5-formamido-4-imidazolecarboxamide (R04560, EC 2.1.2.3). Catalysed by phosphoribosylaminoimidazolecarboxamide formyltransferase / IMP cyclohydrolase: purH (INP83_19965).

## Other genes on the map
  lpdA (INP83_08225): dihydrolipoyl dehydrogenase [K00382; EC 1.8.1.4]
  lpdA (INP83_17035): dihydrolipoyl dehydrogenase [K00382; EC 1.8.1.4]
  gcvH (INP83_03755): glycine cleavage system H protein [K02437]
